Path2Models BMID000000140413: Citrate cycle (TCA cycle)
Organism: Pirellula staleyi (strain ATCC 27377 / DSM 6068 / ICPB 4128)
26 reactions and 21 genes.
The model assigns no subsystems; reactions are grouped by the KEGG pathway of their KEGG reaction, so a group may be only a fragment of its pathway. Arrows are two-way because the pipeline did not curate directions.

1. isocitrate hydro-lyase (cis-aconitate-forming), EC 4.2.1.3
   H2O + cis-aconitate(3-) <=> isocitrate(3-)  (intracellular)
   Genes: Psta_2259

2. Isocitrate:NAD+ oxidoreductase (decarboxylating), EC 1.1.1.286, 1.1.1.41
   NAD(+) + isocitrate(3-) <=> NADH(2-) + CO(2) + 2-oxoglutarate  (intracellular)
   Genes: Psta_0983

3. 2-oxoglutarate:ferredoxin oxidoreductase (decarboxylating), EC 1.2.7.3
   2 H(+) + CO(2) + 2 reduced ferredoxin + succinyl-CoA(5-) <=> CoA + 2 oxidized ferredoxin + 2-oxoglutarate  (intracellular)
   Genes: Psta_0805 or Psta_0806 or Psta_3895

4. R00621, EC 1.2.4.2
   2 H(+) + 2-oxoglutarate + Thiamine diphosphate <=> CO(2) + 3-Carboxy-1-hydroxypropyl-ThPP  (intracellular)
   Genes: Psta_0805 or Psta_0806 or Psta_3895

5. R03316, EC 1.2.4.2
   [Dihydrolipoyllysine-residue succinyltransferase] S-succinyldihydrolipoyllysine + Thiamine diphosphate <=> 3-Carboxy-1-hydroxypropyl-ThPP + Enzyme N6-(lipoyl)lysine  (intracellular)
   Genes: Psta_0805 or Psta_0806 or Psta_3895

6. R03270, EC 1.2.4.1
   H(+) + [Dihydrolipoyllysine-residue acetyltransferase] S-acetyldihydrolipoyllysine + Thiamine diphosphate <=> 2-Hydroxyethyl-ThPP + Enzyme N6-(lipoyl)lysine  (intracellular)
   Genes: Psta_3897 or Psta_3895 or Psta_3898

7. pyruvate:thiamin diphosphate acetaldehydetransferase (decarboxylating), EC 1.2.4.1, 2.2.1.6, 4.1.1.1
   H(+) + H(+) + pyruvate + Thiamine diphosphate <=> CO(2) + 2-Hydroxyethyl-ThPP  (intracellular)
   Genes: Psta_3897 or Psta_1779 or Psta_4688 or Psta_3895 or Psta_3898

8. ATP:oxaloacetate carboxy-lyase (transphosphorylating;phosphoenolpyruvate-forming), EC 4.1.1.49
   CO(2) + ADP + phosphoenolpyruvate <=> ATP + oxaloacetate  (intracellular)
   Genes: Psta_1553 or Psta_2290 or Psta_1244

9. acetyl-CoA:oxaloacetate C-acetyltransferase (thioester-hydrolysing), EC 2.3.3.1, 2.3.3.3, 4.1.3.7
   H2O + acetyl-CoA(4-) + oxaloacetate <=> H(+) + CoA + citrate  (intracellular)
   Genes: Psta_1931 or Psta_3158

10. citrate hydro-lyase (cis-aconitate-forming), EC 4.2.1.3, 4.2.1.4
   H2O + cis-aconitate(3-) <=> citrate  (intracellular)
   Genes: Psta_2259

11. acetyl-CoA:oxaloacetate C-acetyltransferase [(pro-S)-carboxymethyl-forming, ADP-phosphorylating], EC 2.3.3.8, 4.1.3.6
   CoA + citrate + ATP <=> acetyl-CoA(4-) + oxaloacetate + ADP + phosphate  (intracellular)
   Genes: Psta_1931 or Psta_3158

12. acetyl-CoA:enzyme N6-(dihydrolipoyl)lysine S-acetyltransferase, EC 2.3.1.12
   dihydrolipoylprotein + acetyl-CoA(4-) <=> CoA + [Dihydrolipoyllysine-residue acetyltransferase] S-acetyldihydrolipoyllysine  (intracellular)
   Genes: Psta_3898 or Psta_3895 or Psta_3897

13. pyruvate:ferredoxin 2-oxidoreductase (CoA-acetylating), EC 1.2.7.-, 1.2.7.1
   H(+) + CO(2) + reduced ferredoxin + acetyl-CoA(4-) <=> CoA + oxidized ferredoxin + pyruvate  (intracellular)
   Genes: Psta_3895 or Psta_3897 or Psta_3898

14. Pyruvate:carbon-dioxide ligase (ADP-forming), EC 6.4.1.1
   pyruvate + ATP + bicarbonate <=> H(+) + oxaloacetate + ADP + phosphate  (intracellular)
   Genes: Psta_2726

15. (S)-malate:NAD+ oxidoreductase, EC 1.1.1.299, 1.1.1.37, 1.1.1.38
   H(+) + NADH(2-) + oxaloacetate <=> NAD(+) + (S)-malate  (intracellular)
   Genes: Psta_4330

16. (S)-malate hydro-lyase (fumarate-forming), EC 4.2.1.2
   H2O + fumarate(2-) <=> (S)-malate  (intracellular)
   Genes: Psta_0788

17. enzyme N6-(dihydrolipoyl)lysine:NAD+ oxidoreductase, EC 1.8.1.4
   H(+) + NADH(2-) + Enzyme N6-(lipoyl)lysine <=> dihydrolipoylprotein + NAD(+)  (intracellular)
   Genes: Psta_3895 or Psta_0805 or Psta_0806 or Psta_3897 or Psta_3898

18. succinyl-CoA:enzyme N6-(dihydrolipoyl)lysine S-succinyltransferase, EC 2.3.1.61
   dihydrolipoylprotein + succinyl-CoA(5-) <=> CoA + [Dihydrolipoyllysine-residue succinyltransferase] S-succinyldihydrolipoyllysine  (intracellular)
   Genes: Psta_0805 or Psta_0806 or Psta_3895

19. GTP:oxaloacetate carboxy-lyase (adding GTP;phosphoenolpyruvate-forming), EC 4.1.1.32
   H(+) + oxaloacetate + GTP <=> CO(2) + GDP(2-) + phosphoenolpyruvate  (intracellular)
   Genes: Psta_1244 or Psta_1553 or Psta_2290

20. ITP:oxaloacetate carboxy-lyase (adding ITP; phosphoenolpyruvate-forming), EC 4.1.1.32, 4.1.1.49
   H(+) + CO(2) + phosphoenolpyruvate + IDP <=> ITP(3-) + oxaloacetate  (intracellular)
   Genes: Psta_1244 or Psta_1553 or Psta_2290

21. Succinate:CoA ligase (IDP-forming), EC 6.2.1.4
   H(+) + phosphate + IDP + succinyl-CoA(5-) <=> CoA + succinate(2-) + ITP(3-)  (intracellular)
   Genes: Psta_4325 or Psta_4326

22. Succinate:CoA ligase (ADP-forming), EC 6.2.1.4, 6.2.1.5
   ADP + phosphate + succinyl-CoA(5-) <=> CoA + succinate(2-) + ATP  (intracellular)
   Genes: Psta_4325 or Psta_4326

23. Succinate:CoA ligase (GDP-forming), EC 6.2.1.4
   H(+) + CoA + succinate(2-) + GTP <=> GDP(2-) + phosphate + succinyl-CoA(5-)  (intracellular)
   Genes: Psta_4325 or Psta_4326

24. Succinate:ubiquinone oxidoreductase, EC 1.3.5.1
   succinate(2-) + Ubiquinone <=> Ubiquinol + fumarate(2-)  (intracellular)
   Genes: Psta_0865 or Psta_0866

25. oxalosuccinate carboxy-lyase (2-oxoglutarate-forming), EC 1.1.1.41, 1.1.1.42, 4.1.1.-
   H(+) + oxalatosuccinate(3-) <=> CO(2) + 2-oxoglutarate  (intracellular)
   Genes: Psta_0983

26. Isocitrate:NADP+ oxidoreductase, EC 1.1.1.42
   H(+) + oxalatosuccinate(3-) + NADPH <=> NADP(+) + isocitrate(3-)  (intracellular)
   Genes: Psta_0983